Pentose and glucuronate interconversions in Methylobacterium extorquens (strain DSM 5838 / DM4)
Subsystem of Path2Models BMID000000140654, a genome-scale metabolic model of Methylobacterium extorquens (strain DSM 5838 / DM4). It holds 4 reactions and 9 genes.
The model assigns no subsystems; reactions are grouped by the KEGG pathway of their KEGG reaction, so a group may be only a fragment of its pathway. Arrows are two-way because the pipeline did not curate directions.

1. D-Ribulose-5-phosphate 3-epimerase (MNXR4653_i), EC 5.1.3.1
   D-xylulose 5-phosphate(2-) ⇌ D-ribulose 5-phosphate(2-)  (intracellular)
   Genes: rpe or MetaCyc_GJA1_1099_MONOMER
   KEGG R01529

2. UTP:alpha-D-glucose-1-phosphate uridylyltransferase (MNXR37123_i), EC 2.7.7.9
   H(+) + diphosphate(3-) + UDP-D-glucose(2-) ⇌ H(+) + UTP (3-) + alpha-D-glucose 1-phosphate(2-)  (intracellular)
   Genes: galU or MetaCyc_GJA1_3987_MONOMER
   KEGG R00289

3. UDP-glucose:NAD+ 6-oxidoreductase (MNXR24865_i), EC 1.1.1.22
   H2O + UDP-D-glucose(2-) + 2 NAD(+) ⇌ 3 H(+) + 2 NADH(2-) + UDP-alpha-D-glucuronate(3-)  (intracellular)
   Genes: METD_RS11965 or METD_RS17190 or MetaCyc_GJA1_2645_MONOMER or MetaCyc_GJA1_3724_MONOMER
   KEGG R00286

4. 2,5-dioxopentanoate:NADP+ 5-oxidoreductase (MNXR5727_i), EC 1.2.1.-, 1.2.1.26, 1.2.1.3
   H2O + NADP(+) + 2,5-dioxopentanoate ⇌ 2 H(+) + 2-oxoglutarate + NADPH  (intracellular)
   Genes: adh
   KEGG R00264